Generated by homology with MetaCyc database (JunGeng/Microbiota-D3): type I lipoteichoic acid biosynthesis (S. aureus)
Organism: Ruminococcaceae bacterium D16
3 reactions and 3 genes.

- ATP + 1,2-Diacyl-sn-glycerol → ADP + 1-acyl-2-hexadecenoyl-sn-glycero-3-phosphate + H+ in the system. diacylglycerol kinase (EC 2.7.1.107), encoded by WP_008979912.1.
- di-trans,octa-cis-undecaprenyl phosphate + UDP-N-acetyl-alpha-D-glucosamine → N-acetyl-alpha-D-glucosaminyl-phospho-ditrans,octacis-undecaprenol + UDP in the system. undecaprenyl phosphate-N-acetyl-alpha-D-glucosamine transferase, encoded by WP_020989546.1.
- CDP-DAG + sn-glycerol 3-phosphate → CMP + 1-(3-sn-phosphatidyl)-sn-glycerol 3-phosphate + H+ in the system. CDP-diacylglycerol glycerol-3-phosphate 3-phosphatidyltransferase;phosphatidylglycerophosphate synthase;CDP-diacylglycerol--glycerol-3-phosphate 3-phosphatidyltransferase;phosphatidylglycerolphosphate synthase (EC 2.7.8.5), encoded by WP_008982787.1.